Fatty acid metabolism - Bordetella hinzii
KEGG pathway bhz01212
Organism: Bordetella hinzii (Prokaryotes > Bacteria > Betaproteobacteria > Bordetella)
The steps and any description are KEGG's general ones. This genome's genes are matched to them by orthology.
Class: Pathway map

## Fatty acid biosynthesis, elongation (module M00083, complete in this genome)
(1) Acetyl-[acyl-carrier protein] + Malonyl-[acyl-carrier protein] => Acetoacetyl-[acp]. Acetyl-[acyl-carrier protein] + Malonyl-[acyl-carrier protein] <=> Acetoacetyl-[acp] + CO2 + Acyl-carrier protein (R04355, EC 2.3.1.179). Catalysed by 3-oxoacyl-[acyl-carrier-protein] synthase II: fabF (ACR54_03297).
(2) Acetoacetyl-[acp] => (3R)-3-Hydroxybutanoyl-[acyl-carrier protein]. (3R)-3-Hydroxybutanoyl-[acyl-carrier protein] + NADP+ <=> Acetoacetyl-[acp] + NADPH + H+ (R04533, EC 1.1.1.100). Catalysed by 3-oxoacyl-[acyl-carrier protein] reductase: fabG_1 (ACR54_00270), fabG_2 (ACR54_00372), bdcA (ACR54_00616), fabG_4 (ACR54_00693), fabG_5 (ACR54_00859), fabG_7 (ACR54_01278), fabG_9 (ACR54_01348), fabG_12 (ACR54_01733), fabG_15 (ACR54_02421), tsaC1_1 (ACR54_02496), fabG_16 (ACR54_03175), fabG_17 (ACR54_03299), tsaC1_3 (ACR54_04580), fabG_21 (ACR54_04634).
(3) (3R)-3-Hydroxybutanoyl-[acyl-carrier protein] => But-2-enoyl-[acyl-carrier protein]. (3R)-3-Hydroxybutanoyl-[acyl-carrier protein] <=> But-2-enoyl-[acyl-carrier protein] + H2O (R04428, EC 4.2.1.59). Catalysed by 3-hydroxyacyl-[acyl-carrier-protein] dehydratase: fabZ (ACR54_02625).
(4) But-2-enoyl-[acyl-carrier protein] => Butyryl-[acp]. Butyryl-[acp] + NAD+ <=> But-2-enoyl-[acyl-carrier protein] + NADH + H+ (R04429, EC 1.3.1.9). Catalysed by enoyl-[acyl-carrier protein] reductase I: fabI_1 (ACR54_01500), fabI_2 (ACR54_04020). Alternatively: Butyryl-[acp] + NADP+ <=> But-2-enoyl-[acyl-carrier protein] + NADPH + H+ (R04430, EC 1.3.1.10). Catalysed by enoyl-[acyl-carrier protein] reductase I: fabI_1, fabI_2.
(5) Butyryl-[acp] + Malonyl-[acyl-carrier protein] => 3-Oxohexanoyl-[acp]. Butyryl-[acp] + Malonyl-[acyl-carrier protein] <=> 3-Oxohexanoyl-[acp] + CO2 + Acyl-carrier protein (R04952, EC 2.3.1.179). Catalysed by 3-oxoacyl-[acyl-carrier-protein] synthase II: fabF.
(6) 3-Oxohexanoyl-[acp] => (3R)-3-Hydroxyhexanoyl-[acyl-carrier protein]. (3R)-3-Hydroxyhexanoyl-[acyl-carrier protein] + NADP+ <=> 3-Oxohexanoyl-[acp] + NADPH + H+ (R04953, EC 1.1.1.100). Catalysed by 3-oxoacyl-[acyl-carrier protein] reductase: fabG_1, fabG_2, bdcA, fabG_4, fabG_5, fabG_7, fabG_9, fabG_12, fabG_15, tsaC1_1, fabG_16, fabG_17, tsaC1_3, fabG_21.
(7) (3R)-3-Hydroxyhexanoyl-[acyl-carrier protein] => trans-Hex-2-enoyl-[acp]. (3R)-3-Hydroxyhexanoyl-[acyl-carrier protein] <=> trans-Hex-2-enoyl-[acp] + H2O (R04954, EC 4.2.1.59). Catalysed by 3-hydroxyacyl-[acyl-carrier-protein] dehydratase: fabZ.
(8) trans-Hex-2-enoyl-[acp] => Hexanoyl-[acp]. Hexanoyl-[acp] + NAD+ <=> trans-Hex-2-enoyl-[acp] + NADH + H+ (R04955, EC 1.3.1.9). Catalysed by enoyl-[acyl-carrier protein] reductase I: fabI_1, fabI_2. Alternatively: Hexanoyl-[acp] + NADP+ <=> trans-Hex-2-enoyl-[acp] + NADPH + H+ (R04956, EC 1.3.1.10). Catalysed by enoyl-[acyl-carrier protein] reductase I: fabI_1, fabI_2.
(9) Hexanoyl-[acp] + Malonyl-[acyl-carrier protein] => 3-Oxooctanoyl-[acp]. Hexanoyl-[acp] + Malonyl-[acyl-carrier protein] <=> 3-Oxooctanoyl-[acp] + CO2 + Acyl-carrier protein (R04957, EC 2.3.1.179). Catalysed by 3-oxoacyl-[acyl-carrier-protein] synthase II: fabF.
(10) 3-Oxooctanoyl-[acp] => (3R)-3-Hydroxyoctanoyl-[acyl-carrier protein]. (3R)-3-Hydroxyoctanoyl-[acyl-carrier protein] + NADP+ <=> 3-Oxooctanoyl-[acp] + NADPH + H+ (R04536, EC 1.1.1.100). Catalysed by 3-oxoacyl-[acyl-carrier protein] reductase: fabG_1, fabG_2, bdcA, fabG_4, fabG_5, fabG_7, fabG_9, fabG_12, fabG_15, tsaC1_1, fabG_16, fabG_17, tsaC1_3, fabG_21.
(11) (3R)-3-Hydroxyoctanoyl-[acyl-carrier protein] => trans-Oct-2-enoyl-[acp]. (3R)-3-Hydroxyoctanoyl-[acyl-carrier protein] <=> trans-Oct-2-enoyl-[acp] + H2O (R04537, EC 4.2.1.59). Catalysed by 3-hydroxyacyl-[acyl-carrier-protein] dehydratase: fabZ.
(12) trans-Oct-2-enoyl-[acp] => Octanoyl-[acp]. Octanoyl-[acp] + NAD+ <=> trans-Oct-2-enoyl-[acp] + NADH + H+ (R04958, EC 1.3.1.9). Catalysed by enoyl-[acyl-carrier protein] reductase I: fabI_1, fabI_2. Alternatively: Octanoyl-[acp] + NADP+ <=> trans-Oct-2-enoyl-[acp] + NADPH + H+ (R04959, EC 1.3.1.10). Catalysed by enoyl-[acyl-carrier protein] reductase I: fabI_1, fabI_2.
(13) Octanoyl-[acp] + Malonyl-[acyl-carrier protein] => 3-Oxodecanoyl-[acp]. Octanoyl-[acp] + Malonyl-[acyl-carrier protein] <=> 3-Oxodecanoyl-[acp] + CO2 + Acyl-carrier protein (R04960, EC 2.3.1.179). Catalysed by 3-oxoacyl-[acyl-carrier-protein] synthase II: fabF.
(14) 3-Oxodecanoyl-[acp] => (3R)-3-Hydroxydecanoyl-[acyl-carrier protein]. (3R)-3-Hydroxydecanoyl-[acyl-carrier protein] + NADP+ <=> 3-Oxodecanoyl-[acp] + NADPH (R04534, EC 1.1.1.100). Catalysed by 3-oxoacyl-[acyl-carrier protein] reductase: fabG_1, fabG_2, bdcA, fabG_4, fabG_5, fabG_7, fabG_9, fabG_12, fabG_15, tsaC1_1, fabG_16, fabG_17, tsaC1_3, fabG_21.
(15) (3R)-3-Hydroxydecanoyl-[acyl-carrier protein] => trans-Dec-2-enoyl-[acp]. (3R)-3-Hydroxydecanoyl-[acyl-carrier protein] <=> trans-Dec-2-enoyl-[acp] + H2O (R04535, EC 4.2.1.59). Catalysed by 3-hydroxyacyl-[acyl-carrier-protein] dehydratase: fabZ.
(16) trans-Dec-2-enoyl-[acp] => Decanoyl-[acp]. Decanoyl-[acp] + NAD+ <=> trans-Dec-2-enoyl-[acp] + NADH + H+ (R04961, EC 1.3.1.9). Catalysed by enoyl-[acyl-carrier protein] reductase I: fabI_1, fabI_2. Alternatively: Decanoyl-[acp] + NADP+ <=> trans-Dec-2-enoyl-[acp] + NADPH + H+ (R04962, EC 1.3.1.10). Catalysed by enoyl-[acyl-carrier protein] reductase I: fabI_1, fabI_2.
(17) Decanoyl-[acp] + Malonyl-[acyl-carrier protein] => 3-Oxododecanoyl-[acp]. Decanoyl-[acp] + Malonyl-[acyl-carrier protein] <=> 3-Oxododecanoyl-[acp] + CO2 + Acyl-carrier protein (R04963, EC 2.3.1.179). Catalysed by 3-oxoacyl-[acyl-carrier-protein] synthase II: fabF.
(18) 3-Oxododecanoyl-[acp] => (3R)-3-Hydroxydodecanoyl-[acyl-carrier protein]. (3R)-3-Hydroxydodecanoyl-[acyl-carrier protein] + NADP+ <=> 3-Oxododecanoyl-[acp] + NADPH + H+ (R04964, EC 1.1.1.100). Catalysed by 3-oxoacyl-[acyl-carrier protein] reductase: fabG_1, fabG_2, bdcA, fabG_4, fabG_5, fabG_7, fabG_9, fabG_12, fabG_15, tsaC1_1, fabG_16, fabG_17, tsaC1_3, fabG_21.
(19) (3R)-3-Hydroxydodecanoyl-[acyl-carrier protein] => trans-Dodec-2-enoyl-[acp]. (3R)-3-Hydroxydodecanoyl-[acyl-carrier protein] <=> trans-Dodec-2-enoyl-[acp] + H2O (R04965, EC 4.2.1.59). Catalysed by 3-hydroxyacyl-[acyl-carrier-protein] dehydratase: fabZ.
(20) trans-Dodec-2-enoyl-[acp] => Dodecanoyl-[acyl-carrier protein]. Dodecanoyl-[acyl-carrier protein] + NAD+ <=> trans-Dodec-2-enoyl-[acp] + NADH + H+ (R04724, EC 1.3.1.9). Catalysed by enoyl-[acyl-carrier protein] reductase I: fabI_1, fabI_2. Alternatively: Dodecanoyl-[acyl-carrier protein] + NADP+ <=> trans-Dodec-2-enoyl-[acp] + NADPH + H+ (R04725, EC 1.3.1.10). Catalysed by enoyl-[acyl-carrier protein] reductase I: fabI_1, fabI_2.
(21) Dodecanoyl-[acyl-carrier protein] + Malonyl-[acyl-carrier protein] => 3-Oxotetradecanoyl-[acp]. Dodecanoyl-[acyl-carrier protein] + Malonyl-[acyl-carrier protein] <=> 3-Oxotetradecanoyl-[acp] + CO2 + Acyl-carrier protein (R04726, EC 2.3.1.179). Catalysed by 3-oxoacyl-[acyl-carrier-protein] synthase II: fabF.
(22) 3-Oxotetradecanoyl-[acp] => (3R)-3-Hydroxytetradecanoyl-[acyl-carrier protein]. (3R)-3-Hydroxytetradecanoyl-[acyl-carrier protein] + NADP+ <=> 3-Oxotetradecanoyl-[acp] + NADPH + H+ (R04566, EC 1.1.1.100). Catalysed by 3-oxoacyl-[acyl-carrier protein] reductase: fabG_1, fabG_2, bdcA, fabG_4, fabG_5, fabG_7, fabG_9, fabG_12, fabG_15, tsaC1_1, fabG_16, fabG_17, tsaC1_3, fabG_21.
(23) (3R)-3-Hydroxytetradecanoyl-[acyl-carrier protein] => trans-Tetradec-2-enoyl-[acp]. (3R)-3-Hydroxytetradecanoyl-[acyl-carrier protein] <=> trans-Tetradec-2-enoyl-[acp] + H2O (R04568, EC 4.2.1.59). Catalysed by 3-hydroxyacyl-[acyl-carrier-protein] dehydratase: fabZ.
(24) trans-Tetradec-2-enoyl-[acp] => Tetradecanoyl-[acp]. Tetradecanoyl-[acp] + NAD+ <=> trans-Tetradec-2-enoyl-[acp] + NADH + H+ (R04966, EC 1.3.1.9). Catalysed by enoyl-[acyl-carrier protein] reductase I: fabI_1, fabI_2. Alternatively: Tetradecanoyl-[acp] + NADP+ <=> trans-Tetradec-2-enoyl-[acp] + NADPH + H+ (R04967, EC 1.3.1.10). Catalysed by enoyl-[acyl-carrier protein] reductase I: fabI_1, fabI_2.
(25) Tetradecanoyl-[acp] + Malonyl-[acyl-carrier protein] => 3-Oxohexadecanoyl-[acp]. Tetradecanoyl-[acp] + Malonyl-[acyl-carrier protein] <=> 3-Oxohexadecanoyl-[acp] + CO2 + Acyl-carrier protein (R04968, EC 2.3.1.179). Catalysed by 3-oxoacyl-[acyl-carrier-protein] synthase II: fabF.
(26) 3-Oxohexadecanoyl-[acp] => (3R)-3-Hydroxypalmitoyl-[acyl-carrier protein]. (3R)-3-Hydroxypalmitoyl-[acyl-carrier protein] + NADP+ <=> 3-Oxohexadecanoyl-[acp] + NADPH + H+ (R04543, EC 1.1.1.100). Catalysed by 3-oxoacyl-[acyl-carrier protein] reductase: fabG_1, fabG_2, bdcA, fabG_4, fabG_5, fabG_7, fabG_9, fabG_12, fabG_15, tsaC1_1, fabG_16, fabG_17, tsaC1_3, fabG_21.
(27) (3R)-3-Hydroxypalmitoyl-[acyl-carrier protein] => trans-Hexadec-2-enoyl-[acp]. (3R)-3-Hydroxypalmitoyl-[acyl-carrier protein] <=> trans-Hexadec-2-enoyl-[acp] + H2O (R04544, EC 4.2.1.59). Catalysed by 3-hydroxyacyl-[acyl-carrier-protein] dehydratase: fabZ.
(28) trans-Hexadec-2-enoyl-[acp] => Hexadecanoyl-[acp]. Hexadecanoyl-[acp] + NAD+ <=> trans-Hexadec-2-enoyl-[acp] + NADH + H+ (R04969, EC 1.3.1.9). Catalysed by enoyl-[acyl-carrier protein] reductase I: fabI_1, fabI_2. Alternatively: Hexadecanoyl-[acp] + NADP+ <=> trans-Hexadec-2-enoyl-[acp] + NADPH + H+ (R04970, EC 1.3.1.10). Catalysed by enoyl-[acyl-carrier protein] reductase I: fabI_1, fabI_2.

## beta-Oxidation (module M00087, complete in this genome)
(1) Palmitoyl-CoA => trans-Hexadec-2-enoyl-CoA. Palmitoyl-CoA + FAD <=> trans-Hexadec-2-enoyl-CoA + FADH2 (R01279, EC 1.3.8.7, 1.3.99.-). Catalysed by acyl-CoA dehydrogenase: mmgC_1 (ACR54_00755), bbsG (ACR54_00862), ACR54_01620, mmgC_5 (ACR54_02219), mmgC_6 (ACR54_02366), ACR54_02648, ACR54_03707, acdA_5 (ACR54_04140); acyl-CoA dehydrogenase: fadE_1 (ACR54_01256), fadE_2 (ACR54_03849).
(2) trans-Hexadec-2-enoyl-CoA <=> (S)-3-Hydroxyhexadecanoyl-CoA. (S)-3-Hydroxyhexadecanoyl-CoA <=> trans-Hexadec-2-enoyl-CoA + H2O (R04738, EC 4.2.1.17). Catalysed by enoyl-CoA hydratase: echA8_10 (ACR54_04332); 3-hydroxyacyl-CoA dehydrogenase / enoyl-CoA hydratase / 3-hydroxybutyryl-CoA epimerase: fadJ_1 (ACR54_01254), fadJ_2 (ACR54_02368).
(3) (S)-3-Hydroxyhexadecanoyl-CoA <=> 3-Oxopalmitoyl-CoA. (S)-3-Hydroxyhexadecanoyl-CoA + NAD+ <=> 3-Oxopalmitoyl-CoA + NADH + H+ (R04737, EC 1.1.1.35). Catalysed by 3-hydroxyacyl-CoA dehydrogenase / enoyl-CoA hydratase / 3-hydroxybutyryl-CoA epimerase: fadJ_1, fadJ_2; 3-hydroxyacyl-CoA dehydrogenase: fadN (ACR54_01252).
(4) 3-Oxopalmitoyl-CoA <=> Tetradecanoyl-CoA + Acetyl-CoA. Tetradecanoyl-CoA + Acetyl-CoA <=> CoA + 3-Oxopalmitoyl-CoA (R03991, EC 2.3.1.16). Catalysed by acetyl-CoA acyltransferase: fadA_1 (ACR54_01251), fadA_2 (ACR54_02061).
(5) Tetradecanoyl-CoA => trans-Tetradec-2-enoyl-CoA. Tetradecanoyl-CoA + FAD <=> trans-Tetradec-2-enoyl-CoA + FADH2 (R03990, EC 1.3.8.7, 1.3.99.-). Catalysed by acyl-CoA dehydrogenase: mmgC_1, bbsG, ACR54_01620, mmgC_5, mmgC_6, ACR54_02648, ACR54_03707, acdA_5; acyl-CoA dehydrogenase: fadE_1, fadE_2.
(6) trans-Tetradec-2-enoyl-CoA <=> (S)-3-Hydroxytetradecanoyl-CoA. (S)-3-Hydroxytetradecanoyl-CoA <=> trans-Tetradec-2-enoyl-CoA + H2O (R04740, EC 4.2.1.17). Catalysed by enoyl-CoA hydratase: echA8_10; 3-hydroxyacyl-CoA dehydrogenase / enoyl-CoA hydratase / 3-hydroxybutyryl-CoA epimerase: fadJ_1, fadJ_2.
(7) (S)-3-Hydroxytetradecanoyl-CoA <=> 3-Oxotetradecanoyl-CoA. (S)-3-Hydroxytetradecanoyl-CoA + NAD+ <=> 3-Oxotetradecanoyl-CoA + NADH (R04739, EC 1.1.1.35). Catalysed by 3-hydroxyacyl-CoA dehydrogenase / enoyl-CoA hydratase / 3-hydroxybutyryl-CoA epimerase: fadJ_1, fadJ_2; 3-hydroxyacyl-CoA dehydrogenase: fadN.
(8) 3-Oxotetradecanoyl-CoA <=> Lauroyl-CoA + Acetyl-CoA. Lauroyl-CoA + Acetyl-CoA <=> CoA + 3-Oxotetradecanoyl-CoA (R03858, EC 2.3.1.16). Catalysed by acetyl-CoA acyltransferase: fadA_1, fadA_2.
(9) Lauroyl-CoA => 2-trans-Dodecenoyl-CoA. Lauroyl-CoA + FAD <=> 2-trans-Dodecenoyl-CoA + FADH2 (R03857, EC 1.3.8.7, 1.3.99.-). Catalysed by acyl-CoA dehydrogenase: mmgC_1, bbsG, ACR54_01620, mmgC_5, mmgC_6, ACR54_02648, ACR54_03707, acdA_5; acyl-CoA dehydrogenase: fadE_1, fadE_2.
(10) 2-trans-Dodecenoyl-CoA <=> (S)-3-Hydroxydodecanoyl-CoA. (S)-3-Hydroxydodecanoyl-CoA <=> 2-trans-Dodecenoyl-CoA + H2O (R04170, EC 4.2.1.17). Catalysed by enoyl-CoA hydratase: echA8_10; 3-hydroxyacyl-CoA dehydrogenase / enoyl-CoA hydratase / 3-hydroxybutyryl-CoA epimerase: fadJ_1, fadJ_2.
(11) (S)-3-Hydroxydodecanoyl-CoA <=> 3-Oxododecanoyl-CoA. (S)-3-Hydroxydodecanoyl-CoA + NAD+ <=> 3-Oxododecanoyl-CoA + NADH + H+ (R04741, EC 1.1.1.35). Catalysed by 3-hydroxyacyl-CoA dehydrogenase / enoyl-CoA hydratase / 3-hydroxybutyryl-CoA epimerase: fadJ_1, fadJ_2; 3-hydroxyacyl-CoA dehydrogenase: fadN.
(12) 3-Oxododecanoyl-CoA <=> Decanoyl-CoA + Acetyl-CoA. Decanoyl-CoA + Acetyl-CoA <=> CoA + 3-Oxododecanoyl-CoA (R04742, EC 2.3.1.16). Catalysed by acetyl-CoA acyltransferase: fadA_1, fadA_2.
(13) Decanoyl-CoA => trans-Dec-2-enoyl-CoA. Decanoyl-CoA + FAD <=> trans-Dec-2-enoyl-CoA + FADH2 (R04754, EC 1.3.8.7, 1.3.99.-). Catalysed by acyl-CoA dehydrogenase: mmgC_1, bbsG, ACR54_01620, mmgC_5, mmgC_6, ACR54_02648, ACR54_03707, acdA_5; acyl-CoA dehydrogenase: fadE_1, fadE_2.
(14) trans-Dec-2-enoyl-CoA <=> (S)-Hydroxydecanoyl-CoA. (S)-Hydroxydecanoyl-CoA <=> trans-Dec-2-enoyl-CoA + H2O (R04744, EC 4.2.1.17). Catalysed by enoyl-CoA hydratase: echA8_10; 3-hydroxyacyl-CoA dehydrogenase / enoyl-CoA hydratase / 3-hydroxybutyryl-CoA epimerase: fadJ_1, fadJ_2.
(15) (S)-Hydroxydecanoyl-CoA <=> 3-Oxodecanoyl-CoA. (S)-Hydroxydecanoyl-CoA + NAD+ <=> 3-Oxodecanoyl-CoA + NADH + H+ (R04743, EC 1.1.1.35). Catalysed by 3-hydroxyacyl-CoA dehydrogenase: fadN.
(16) 3-Oxodecanoyl-CoA <=> Octanoyl-CoA + Acetyl-CoA. Octanoyl-CoA + Acetyl-CoA <=> CoA + 3-Oxodecanoyl-CoA (R03778, EC 2.3.1.16). Catalysed by acetyl-CoA acyltransferase: fadA_1, fadA_2.
(17) Octanoyl-CoA => trans-Oct-2-enoyl-CoA. Octanoyl-CoA + FAD <=> trans-Oct-2-enoyl-CoA + FADH2 (R03777, EC 1.3.8.7, 1.3.99.-). Catalysed by acyl-CoA dehydrogenase: mmgC_1, bbsG, ACR54_01620, mmgC_5, mmgC_6, ACR54_02648, ACR54_03707, acdA_5; acyl-CoA dehydrogenase: fadE_1, fadE_2.
(18) trans-Oct-2-enoyl-CoA <=> (S)-3-Hydroxyoctanoyl-CoA. (S)-3-Hydroxyoctanoyl-CoA <=> trans-Oct-2-enoyl-CoA + H2O (R04746, EC 4.2.1.17). Catalysed by enoyl-CoA hydratase: echA8_10; 3-hydroxyacyl-CoA dehydrogenase / enoyl-CoA hydratase / 3-hydroxybutyryl-CoA epimerase: fadJ_1, fadJ_2.
(19) (S)-3-Hydroxyoctanoyl-CoA <=> 3-Oxooctanoyl-CoA. (S)-3-Hydroxyoctanoyl-CoA + NAD+ <=> 3-Oxooctanoyl-CoA + NADH + H+ (R04745, EC 1.1.1.35). Catalysed by 3-hydroxyacyl-CoA dehydrogenase / enoyl-CoA hydratase / 3-hydroxybutyryl-CoA epimerase: fadJ_1, fadJ_2; 3-hydroxyacyl-CoA dehydrogenase: fadN.
(20) 3-Oxooctanoyl-CoA <=> Hexanoyl-CoA + Acetyl-CoA. Hexanoyl-CoA + Acetyl-CoA <=> CoA + 3-Oxooctanoyl-CoA (R04747, EC 2.3.1.16). Catalysed by acetyl-CoA acyltransferase: fadA_1, fadA_2.
(21) Hexanoyl-CoA => trans-Hex-2-enoyl-CoA. Hexanoyl-CoA + FAD <=> trans-Hex-2-enoyl-CoA + FADH2 (R04751, EC 1.3.8.7, 1.3.99.-). Catalysed by acyl-CoA dehydrogenase: mmgC_1, bbsG, ACR54_01620, mmgC_5, mmgC_6, ACR54_02648, ACR54_03707, acdA_5; acyl-CoA dehydrogenase: fadE_1, fadE_2.
(22) trans-Hex-2-enoyl-CoA <=> (S)-Hydroxyhexanoyl-CoA. (S)-Hydroxyhexanoyl-CoA <=> trans-Hex-2-enoyl-CoA + H2O (R04749, EC 4.2.1.17). Catalysed by enoyl-CoA hydratase: echA8_10; 3-hydroxyacyl-CoA dehydrogenase / enoyl-CoA hydratase / 3-hydroxybutyryl-CoA epimerase: fadJ_1, fadJ_2.
(23) (S)-Hydroxyhexanoyl-CoA <=> 3-Oxohexanoyl-CoA. (S)-Hydroxyhexanoyl-CoA + NAD+ <=> 3-Oxohexanoyl-CoA + NADH + H+ (R04748, EC 1.1.1.35). Catalysed by 3-hydroxyacyl-CoA dehydrogenase / enoyl-CoA hydratase / 3-hydroxybutyryl-CoA epimerase: fadJ_1, fadJ_2; 3-hydroxyacyl-CoA dehydrogenase: fadN.
(24) 3-Oxohexanoyl-CoA <=> Butanoyl-CoA + Acetyl-CoA. Acetyl-CoA + Butanoyl-CoA <=> CoA + 3-Oxohexanoyl-CoA (R01177, EC 2.3.1.16, 2.3.1.9). Catalysed by acetyl-CoA C-acetyltransferase: ACR54_01255, fadA_3 (ACR54_02367), ACR54_02418, bktB (ACR54_03501), fadA_4 (ACR54_03788), thlA (ACR54_04562); acetyl-CoA acyltransferase: fadA_1, fadA_2.
(25) Butanoyl-CoA <=> Crotonoyl-CoA. Butanoyl-CoA + FAD <=> FADH2 + Crotonoyl-CoA (R01175, EC 1.3.8.7, 1.3.99.-). Catalysed by acyl-CoA dehydrogenase: mmgC_1, bbsG, ACR54_01620, mmgC_5, mmgC_6, ACR54_02648, ACR54_03707, acdA_5; acyl-CoA dehydrogenase: fadE_1, fadE_2.
(26) Crotonoyl-CoA <=> (S)-3-Hydroxybutanoyl-CoA. (S)-3-Hydroxybutanoyl-CoA <=> Crotonoyl-CoA + H2O (R03026, EC 4.2.1.17). Catalysed by enoyl-CoA hydratase: echA8_10; 3-hydroxyacyl-CoA dehydrogenase / enoyl-CoA hydratase / 3-hydroxybutyryl-CoA epimerase: fadJ_1, fadJ_2.
(27) (S)-3-Hydroxybutanoyl-CoA <=> Acetoacetyl-CoA. (S)-3-Hydroxybutanoyl-CoA + NAD+ <=> Acetoacetyl-CoA + NADH + H+ (R01975, EC 1.1.1.35). Catalysed by 3-hydroxyacyl-CoA dehydrogenase / enoyl-CoA hydratase / 3-hydroxybutyryl-CoA epimerase: fadJ_1, fadJ_2; 3-hydroxyacyl-CoA dehydrogenase: fadN.
(28) Acetoacetyl-CoA <=> Acetyl-CoA. 2 Acetyl-CoA <=> CoA + Acetoacetyl-CoA (R00238, EC 2.3.1.16, 2.3.1.9). Catalysed by acetyl-CoA C-acetyltransferase: ACR54_01255, fadA_3, ACR54_02418, bktB, fadA_4, thlA; acetyl-CoA acyltransferase: fadA_1, fadA_2.

## Fatty acid biosynthesis, initiation (module M00082, complete in this genome)
(1) Acetyl-CoA => Malonyl-CoA. ATP + Acetyl-CoA + HCO3- <=> ADP + Orthophosphate + Malonyl-CoA (R00742, EC 6.4.1.2). Catalysed by acetyl-CoA carboxylase, biotin carboxylase subunit: accC (ACR54_04115); acetyl-CoA carboxylase carboxyl transferase subunit alpha: accA (ACR54_01224); acetyl-CoA carboxylase carboxyl transferase subunit beta: accD (ACR54_03314); acetyl-CoA carboxylase biotin carboxyl carrier protein: accB (ACR54_04116).
(2) Malonyl-CoA => Malonyl-[acyl-carrier protein]. Malonyl-CoA + Acyl-carrier protein <=> CoA + Malonyl-[acyl-carrier protein] (R01626, EC 2.3.1.39). Catalysed by [acyl-carrier-protein] S-malonyltransferase: fabD (ACR54_03300).
(3) From the substrate of step 1: Acetyl-CoA => Acetyl-[acyl-carrier protein]. Reaction R01624. No gene is listed for this step.
(4) Acetyl-[acyl-carrier protein] + Malonyl-[acyl-carrier protein] => Acetoacetyl-[acp]. Reaction R04355 (fabF), as in step 1 of module M00083.
* Alternative to steps 3-4: Acetyl-CoA + Malonyl-[acyl-carrier protein] => Acetoacetyl-[acp]. Acetyl-CoA + Malonyl-[acyl-carrier protein] <=> Acetoacetyl-[acp] + CoA + CO2 (R10707, EC 2.3.1.180). Catalysed by 3-oxoacyl-[acyl-carrier-protein] synthase III: ACR54_02500, fabH_1 (ACR54_03301), fabH_2 (ACR54_04209), fabH_3 (ACR54_04217).

## Further reactions
* Hexadecanoic acid => Palmitoyl-CoA. ATP + Hexadecanoic acid + CoA <=> AMP + Palmitoyl-CoA + Diphosphate (R01280, EC 6.2.1.3). Catalysed by long-chain-fatty-acid---CoA ligase: ACR54_00227, fadD_1 (ACR54_01248), fadD_2 (ACR54_03918).
* Hexadecanoyl-[acp] => 3-Oxostearoyl-[acp]. Hexadecanoyl-[acp] + Malonyl-[acyl-carrier protein] <=> 3-Oxostearoyl-[acp] + Acyl-carrier protein + CO2 (R07762, EC 2.3.1.179). Catalysed by 3-oxoacyl-[acyl-carrier-protein] synthase II: fabF.
* 3-Oxostearoyl-[acp] => (3R)-3-Hydroxyoctadecanoyl-[acyl-carrier protein]. 3-Oxostearoyl-[acp] + NADPH + H+ <=> (3R)-3-Hydroxyoctadecanoyl-[acyl-carrier protein] + NADP+ (R07763, EC 1.1.1.100). Catalysed by 3-oxoacyl-[acyl-carrier protein] reductase: fabG_1, fabG_2, bdcA, fabG_4, fabG_5, fabG_7, fabG_9, fabG_12, fabG_15, tsaC1_1, fabG_16, fabG_17, tsaC1_3, fabG_21.
* (3R)-3-Hydroxyoctadecanoyl-[acyl-carrier protein] => (2E)-Octadecenoyl-[acp]. (3R)-3-Hydroxyoctadecanoyl-[acyl-carrier protein] <=> (2E)-Octadecenoyl-[acp] + H2O (R07764, EC 2.3.1.-, 4.2.1.-). Catalysed by 3-hydroxyacyl-[acyl-carrier-protein] dehydratase: fabZ.
* (2E)-Octadecenoyl-[acp] => Octadecanoyl-[acyl-carrier protein]. (2E)-Octadecenoyl-[acp] + NADH + H+ <=> Octadecanoyl-[acyl-carrier protein] + NAD+ (R07765, EC 1.3.1.9). Catalysed by enoyl-[acyl-carrier protein] reductase I: fabI_1, fabI_2.
* Links Stearoyl-CoA and Oleoyl-CoA. Stearoyl-CoA + 2 Ferrocytochrome b5 + Oxygen + 2 H+ <=> Oleoyl-CoA + 2 Ferricytochrome b5 + 2 H2O (R02222, EC 1.14.19.1). Catalysed by stearoyl-CoA desaturase (Delta-9 desaturase): ACR54_01913.

## Modules complete in this genome
* beta-Oxidation, acyl-CoA synthesis (M00086)
* Fatty acid biosynthesis, initiation (M00082)
* Fatty acid biosynthesis, elongation (M00083)
* beta-Oxidation (M00087)
